One subsystem of Achromobacter xylosoxidans GCA_001275865.1 (cristalzucsd/Achromobacter_xylosoxidans), a genome-scale metabolic model of Achromobacter xylosoxidans: 27 reactions and 13 genes.
The model file names no subsystems; reactions are grouped by the subsystem or pathway that their identifiers have in BiGG, VMH, KEGG or MetaCyc, so a group may be only a fragment of its pathway.

- Inosine [extracellular] <-> Inosine [periplasm]. Inosine transport via diffusion (extracellular to periplasm), encoded by G_KOQ50357__46__1 [KOQ50357.1].
- H+ [periplasm] + Coprogen [extracellular] -> H+ [cytoplasm] + Coprogen [periplasm]. Coprogen transport via ton system (extracellular), encoded by G_KOQ41970__46__1 [KOQ41970.1] and G_KOQ44704__46__1 [KOQ44704.1].
- H+ [periplasm] + Fe(III)dicitrate [extracellular] -> H+ [cytoplasm] + Fe(III)dicitrate [periplasm]. Ferric-dicitrate transport via ton system (extracellular), encoded by G_KOQ41970__46__1 [KOQ41970.1].
- Fe-enterobactin [extracellular] + H+ [periplasm] -> H+ [cytoplasm] + Fe-enterobactin [periplasm]. Fe-enterobactin transport via ton system (extracellular), encoded by G_KOQ37625__46__1 [KOQ37625.1] and G_KOQ41970__46__1 [KOQ41970.1] and G_KOQ44704__46__1 [KOQ44704.1].
- Dodecanoate (n-C12:0) [extracellular] -> Dodecanoate (n-C12:0) [periplasm]. Fatty acid (dodecanoate) transport via facilitated irreversible diffusion (extracellular to periplasm), encoded by G_KOQ48254__46__1 [KOQ48254.1].
- Tetradecanoate (n-C14:0) [extracellular] -> Tetradecanoate (n-C14:0) [periplasm]. Tetradecanoate transport via facilitated irreversible diffusion (extracellular to periplasm), encoded by G_KOQ48254__46__1 [KOQ48254.1].
- Hexadecanoate (n-C16:0) [extracellular] -> Hexadecanoate (n-C16:0) [periplasm]. Hexadecanoate transport via facilitated irreversible diffusion (extracellular to periplasm), encoded by G_KOQ48254__46__1 [KOQ48254.1].
- Octadecanoate (n-C18:0) [extracellular] -> Octadecanoate (n-C18:0) [periplasm]. Octadecanoate transport via facilitated irreversible diffusion (extracellular to periplasm), encoded by G_KOQ48254__46__1 [KOQ48254.1].
- Octadecenoate (n-C18:1) [extracellular] -> Octadecenoate (n-C18:1) [periplasm]. Octadecenoate (n-C18:1) transport via facilitated irreversible diffusion (extracellular to periplasm), encoded by G_KOQ48254__46__1 [KOQ48254.1].
- Tetradecenoate (n-C14:1) [extracellular] -> Tetradecenoate (n-C14:1) [periplasm]. Tetradecenoate transport via facilitated irreversible diffusion (extracellular to periplasm), encoded by G_KOQ48254__46__1 [KOQ48254.1].
- Hexadecenoate (n-C16:1) [extracellular] -> Hexadecenoate (n-C16:1) [periplasm]. Hexadecenoate transport via facilitated irreversible diffusion (extracellular to periplasm), encoded by G_KOQ48254__46__1 [KOQ48254.1].
- H+ [periplasm] + Ferric 2,3-dihydroxybenzoylserine [extracellular] -> H+ [cytoplasm] + Ferric 2,3-dihydroxybenzoylserine [periplasm]. Ferric 2,3-dihydroxybenzoylserine transport via ton system (extracellular), encoded by (G_KOQ51786__46__1 [KOQ51786.1] and G_KOQ44704__46__1 [KOQ44704.1]) or (G_KOQ44704__46__1 [KOQ44704.1] and G_KOQ42008__46__1 [KOQ42008.1]).
- H+ [periplasm] + Chloramphenicol [periplasm] -> H+ [cytoplasm] + Chloramphenicol [extracellular]. Chloramphenicol transport via TolC system, encoded by G_KOQ44537__46__1 [KOQ44537.1] and G_KOQ49753__46__1 [KOQ49753.1] and G_KOQ44538__46__1 [KOQ44538.1].
- Fusidic acid [periplasm] + H+ [periplasm] -> H+ [cytoplasm] + Fusidic acid [extracellular]. Fusidic acid transport via TolC system, encoded by G_KOQ44537__46__1 [KOQ44537.1] and G_KOQ49753__46__1 [KOQ49753.1] and G_KOQ44538__46__1 [KOQ44538.1].
- H+ [periplasm] + Minocycline [periplasm] -> H+ [cytoplasm] + Minocycline [extracellular]. Minocycline transport via TolC system, encoded by G_KOQ44537__46__1 [KOQ44537.1] and G_KOQ49753__46__1 [KOQ49753.1] and G_KOQ44538__46__1 [KOQ44538.1].
- H+ [periplasm] + Doxorubicin [periplasm] -> H+ [cytoplasm] + Doxorubicin [extracellular]. Doxorubicin transport via TolC system, encoded by G_KOQ44537__46__1 [KOQ44537.1] and G_KOQ49753__46__1 [KOQ49753.1] and G_KOQ44538__46__1 [KOQ44538.1].
- H+ [periplasm] + Tetracycline [periplasm] -> H+ [cytoplasm] + Tetracycline [extracellular]. Tetracycline transport via TolC system, encoded by G_KOQ44537__46__1 [KOQ44537.1] and G_KOQ49753__46__1 [KOQ49753.1] and G_KOQ44538__46__1 [KOQ44538.1].
- H+ [periplasm] + Cob(I)alamin [extracellular] -> H+ [cytoplasm] + Cob(I)alamin [periplasm]. Cob(1)alamin transport via ton system (extermal), encoded by G_KOQ41970__46__1 [KOQ41970.1] and G_KOQ44704__46__1 [KOQ44704.1].
- H+ [periplasm] + Cobinamide [extracellular] -> H+ [cytoplasm] + Cobinamide [periplasm]. Cobinamide transport via ton system (extermal), encoded by G_KOQ41970__46__1 [KOQ41970.1] and G_KOQ44704__46__1 [KOQ44704.1].
- 1-O-methyl-Beta-D-glucuronate [extracellular] <-> 1-O-methyl-Beta-D-glucuronate [periplasm]. 1-O-methyl-Beta-D-glucuronate via diffusion (extracellular), no gene assigned.
- Adenosylcobalamin [extracellular] + H+ [periplasm] -> H+ [cytoplasm] + Adenosylcobalamin [periplasm]. Adenosylcobalimin transport via ton system (extermal), encoded by G_KOQ41970__46__1 [KOQ41970.1] and G_KOQ44704__46__1 [KOQ44704.1].
- D-Glucose [extracellular] <-> D-Glucose [periplasm]. Glucose transport via diffusion (extracellular to periplasm), no gene assigned.
- H+ [extracellular] + Cu+ [cytoplasm] -> H+ [cytoplasm] + Cu+ [extracellular]. Copper transport out via proton antiport, encoded by G_KOQ48763__46__1 [KOQ48763.1] and G_KOQ50881__46__1 [KOQ50881.1] and G_KOQ51759__46__1 [KOQ51759.1].
- Rifampin [extracellular] <-> Rifampin [periplasm]. Rifampin transport via diffusion (extracellular to periplasm), spontaneous (no gene).
- H+ [periplasm] + Rifampin [periplasm] -> H+ [cytoplasm] + Rifampin [extracellular]. Rifampin transport via TolC system, encoded by G_KOQ44537__46__1 [KOQ44537.1] and G_KOQ49753__46__1 [KOQ49753.1] and G_KOQ44538__46__1 [KOQ44538.1].
- Novobiocin [periplasm] + H+ [periplasm] -> Novobiocin [extracellular] + H+ [cytoplasm]. Novobiocin transport via TolC system, encoded by G_KOQ44537__46__1 [KOQ44537.1] and G_KOQ49753__46__1 [KOQ49753.1] and G_KOQ44538__46__1 [KOQ44538.1].
- Novobiocin [extracellular] <-> Novobiocin [periplasm]. Novobiocin transport via diffusion (extracellular to periplasm), spontaneous (no gene).

Genes: G_KOQ50357__46__1, G_KOQ41970__46__1, G_KOQ44704__46__1, G_KOQ37625__46__1, G_KOQ48254__46__1, G_KOQ51786__46__1, G_KOQ42008__46__1, G_KOQ44537__46__1, G_KOQ49753__46__1, G_KOQ44538__46__1, G_KOQ48763__46__1, G_KOQ50881__46__1, G_KOQ51759__46__1

Subsystem: Transport, Outer Membrane